Lipopolysaccharide biosynthesis in Escherichia coli KTE95
Subsystem of AGORA2 Escherichia coli KTE95, a genome-scale metabolic model of Escherichia coli KTE95, version 2.01. It holds 30 reactions and 34 genes.

1. 3-deoxy-D-manno-octulosonic-acid 8-phosphate synthease, reversible (KDOPSr), EC 2.5.1.55
   D-Arabinose 5-phosphate + H2O + Phosphoenolpyruvate <=> 3-Deoxy-D-manno-octulosonate 8-phosphate + phosphate  (cytosol)
   Genes: WGY_RS16595

2. 3-deoxy-manno-octulosonate-8-phosphatase (KDOPP), EC 3.1.3.45
   H2O + 3-Deoxy-D-manno-octulosonate 8-phosphate => 3-Deoxy-D-manno-2-octulosonate + phosphate  (cytosol)
   Genes: WGY_RS06230 or WP_000030006.1

3. 3-deoxy-manno-octulosonate cytidylyltransferase (KDOCT2), EC 2.7.7.38
   CTP + 3-Deoxy-D-manno-2-octulosonate => CMP-3-deoxy-D-manno-octulosonate + Diphosphate  (cytosol)
   Genes: (WGY_RS18130 or WP_000030756.1 or WGY_RS07515 or WP_000011612.1) or (WP_000922446.1 or WGY_RS15935 or WGY_RS22225)

4. 3-deoxy-D-manno-octulosonic acid transferase (CDOSKT), EC 2.4.99.13
   CMP-3-deoxy-D-manno-octulosonate + KDO-lipid IV(A) <=> CMP + H+ + KDO(2)-lipid IV(A)  (cytosol)

5. Endotoxin Synthesis (lauroyl transferase) (EDTXS1), EC 2.3.1.-
   Dodecanoyl-ACP (n-C12:0ACP) + KDO(2)-lipid IV(A) => acyl carrier protein + KDO(2)-lipid IV(A) with laurate  (cytosol)
   Genes: WGY_RS10695 or WGY_RS17540 or WGY_RS13470

6. Endotoxin Synthesis (myristoyl transferase) (EDTXS2), EC 2.3.1.-
   KDO(2)-lipid IV(A) with laurate + Myristoyl-ACP (n-C14:0ACP) => acyl carrier protein + KDO(2)-lipid (A)  (cytosol)

7. heptosyltransferase I (LPS core synthesis) (HEPT1), EC 2.4.1.-
   ADP-L-glycero-D-manno-heptose + KDO(2)-lipid (A) => ADP + H+ + heptosyl-kdo2-lipidA  (cytosol)
   Genes: WGY_RS04125

8. heptosyltransferase II (LPS core synthesis) (HEPT2), EC 2.4.1.-
   ADP-L-glycero-D-manno-heptose + heptosyl-kdo2-lipidA => ADP + H+ + heptosyl-heptosyl-kdo2-lipidA  (cytosol)
   Genes: WGY_RS04130

9. LPS heptose kinase I (LPS core synthesis) (HEPK1), EC 2.7.1.166
   ATP + heptosyl-heptosyl-kdo2-lipidA => ADP + H+ + phospho-heptosyl-heptosyl-kdo2-lipidA  (cytosol)
   Genes: WGY_RS04095

10. heptosyltransferase III (LPS core synthesis) (HEPT3), EC 2.4.1.-
   ADP-L-glycero-D-manno-heptose + phospho-heptosyl-heptosyl-kdo2-lipidA => ADP + H+ + heptosyl-phospho-heptosyl-heptosyl-kdo2-lipidA  (cytosol)
   Genes: WGY_RS04085

11. LPS heptose kinase II (LPS core synthesis) (HEPK2), EC 2.7.1.167
   ATP + heptosyl-phospho-heptosyl-heptosyl-kdo2-lipidA => ADP + H+ + phospho-heptosyl-phospho-heptosyl-heptosyl-kdo2-lipidA  (cytosol)
   Genes: WGY_RS04105

12. 3-deoxy-D-manno-octulosonic acid transferase III (LPS core biosynthesis) (MOAT3C), EC 2.4.99.12
   CMP-3-deoxy-D-manno-octulosonate + phospho-heptosyl-phospho-heptosyl-heptosyl-kdo2-lipidA => CMP + H+ + kdo-phospho-heptosyl-phospho-heptosyl-heptosyl-kdo2-lipidA  (cytosol)

13. rhamnosyltransferase I (LPS core biosynthesis) (RHAT1), EC 2.4.1.-
   dTDP-L-rhamnose + kdo-phospho-heptosyl-phospho-heptosyl-heptosyl-kdo2-lipidA => dTDP + H+ + inner core oligosaccharide lipid A (E coli)  (cytosol)

14. glucosyltransferase I (LPS core synthesis) (GLCTR1), EC 2.4.1.-
   inner core oligosaccharide lipid A (E coli) + UDPglucose => glucosyl-inner core oligosaccharide lipid A + H+ + UDP  (cytosol)
   Genes: WGY_RS04090

15. galactosyltransferase I (LPS core synthesis) (GALT1), EC 2.4.1.-
   glucosyl-inner core oligosaccharide lipid A + UDPglucose => galactosyl-glucosyl-inner core oligosaccharide lipid A + H+ + UDP  (cytosol)

16. glucosyltransferase II (LPS core synthesis) (GLCTR2), EC 2.4.1.-
   galactosyl-glucosyl-inner core oligosaccharide lipid A + UDPglucose => glucosyl-galactosyl-glucosyl-inner core oligosaccharide lipid A + H+ + UDP  (cytosol)
   Genes: WGY_RS04100

17. glucosyltransferase III (LPS core synthesis) (GLCTR3), EC 2.4.1.-
   glucosyl-galactosyl-glucosyl-inner core oligosaccharide lipid A + UDPglucose => glucosyl-glucosyl-galactosyl-glucosyl-inner core oligosaccharide lipid A + H+ + UDP  (cytosol)

18. heptosyltransferase IV (LPS core synthesis) (HEPT4), EC 2.4.1.56
   ADP-L-glycero-D-manno-heptose + glucosyl-glucosyl-galactosyl-glucosyl-inner core oligosaccharide lipid A => ADP + core oligosaccharide lipid A + H+  (cytosol)
   Genes: WGY_RS04115

19. 3-deoxy-D-manno-octulosonic acid transferase (MOAT), EC 2.4.99.12
   CMP-3-deoxy-D-manno-octulosonate + 2,3,23-Tetrakis(beta-hydroxymyristoyl)-D-glucosaminyl-1,6-beta-D-glucosamine 1,4-bisphosphate => CMP + H+ + KDO-lipid IV(A)  (cytosol)

20. sedoheptulose 7-phosphate isomerase (reversible) (S7PIr), EC 5.3.1.-
   Sedoheptulose 7-phosphate <=> D-Glycero-D-manno-heptose 7-phosphate  (cytosol)

21. D-glycero-D-manno-heptose 7-phosphate kinase (GMHEPK), EC 2.7.1.167, 2.7.7.70
   ATP + D-Glycero-D-manno-heptose 7-phosphate => ADP + D-Glycero-D-manno-heptose 1,7-bisphosphate + H+  (cytosol)

22. D-glycero-D-manno-heptose 1,7-bisphosphate phosphatase (GMHEPPA), EC 3.1.3.82, 3.1.3.83
   D-Glycero-D-manno-heptose 1,7-bisphosphate + H2O => D-Glycero-D-manno-heptose 1-phosphate + phosphate  (cytosol)
   Genes: WGY_RS22095 or WP_001309561.1

23. D-glycero-D-manno-hepose 1-phosphate adenyltransferase (GMHEPAT), EC 2.7.1.167, 2.7.7.70
   ATP + D-Glycero-D-manno-heptose 1-phosphate + H+ => ADP-D-glycero-D-manno-heptose + Diphosphate  (cytosol)

24. ADP-D-glycero-D-manno-heptose epimerase (AGMHE), EC 5.1.3.20
   ADP-D-glycero-D-manno-heptose => ADP-L-glycero-D-manno-heptose  (cytosol)
   Genes: WGY_RS04135 or WP_001545182.1

25. dTDP-4-dehydrorhamnose reductase, reversible (TDPDRRr), EC 1.1.1.133
   dTDP-4-dehydro-6-deoxy-L-mannose(2-) + H+ + NADPH <=> dTDP-L-rhamnose + NADP+  (cytosol)

26. UDP-3-O-acetylglucosamine deacetylase (UHGADA), EC 3.5.1.108
   H2O + UDP-3-O-(3-hydroxytetradecanoyl)-N-acetylglucosamine => Acetate + UDP-3-O-(3-hydroxytetradecanoyl)-D-glucosamine  (cytosol)
   Genes: WGY_RS22600 or WP_000595482.1

27. UDP-3-O-(3-hydroxymyristoyl)glucosamine acyltransferase (U23GAAT), EC 2.3.1.191
   (R)-3-Hydroxytetradecanoyl-[acyl-carrier protein] + UDP-3-O-(3-hydroxytetradecanoyl)-D-glucosamine => acyl carrier protein + H+ + UDP-2,3-bis(3-hydroxytetradecanoyl)glucosamine  (cytosol)
   Genes: WGY_RS22205

28. Lipid A disaccaride synthase (LPADSS), EC 2.4.1.182
   2,3-Bis(3-hydroxytetradecanoyl)-beta-D-glucosaminyl 1-phosphate + UDP-2,3-bis(3-hydroxytetradecanoyl)glucosamine => H+ + Lipid A Disaccharide + UDP  (cytosol)
   Genes: WP_000139685.1 or WGY_RS22190

29. Tetraacyldisaccharide 4kinase (TDSK), EC 2.7.1.130
   ATP + Lipid A Disaccharide => ADP + H+ + 2,3,23-Tetrakis(beta-hydroxymyristoyl)-D-glucosaminyl-1,6-beta-D-glucosamine 1,4-bisphosphate  (cytosol)
   Genes: WGY_RS18145 or WP_000570555.1

30. UDP-sugar hydrolase (USHD), EC 3.6.1.45
   H2O + UDP-2,3-bis(3-hydroxytetradecanoyl)glucosamine => 2 H+ + 2,3-Bis(3-hydroxytetradecanoyl)-beta-D-glucosaminyl 1-phosphate + UMP  (cytosol)
   Genes: WP_000212233.1 or WGY_RS20610

Genes: WGY_RS04135, WP_001545182.1, WGY_RS10695, WGY_RS17540, WGY_RS13470, WGY_RS04090, WGY_RS04100, WGY_RS22095, WP_001309561.1, WGY_RS04095, WGY_RS04105, WGY_RS04125, WGY_RS04130, WGY_RS04085, WGY_RS04115, WGY_RS18130, WP_000030756.1, WGY_RS07515, WP_000011612.1, WP_000922446.1, WGY_RS15935, WGY_RS22225, WGY_RS06230, WP_000030006.1, WGY_RS16595, WP_000139685.1, WGY_RS22190, WGY_RS18145, WP_000570555.1, WGY_RS22205, WGY_RS22600, WP_000595482.1, WP_000212233.1, WGY_RS20610